Cofactor and Prosthetic Group Metabolism in an organism or community that the file does not name
Subsystem of P3_F8 (Mvgnu/glyclact), a genome-scale metabolic model of an organism or community that the file does not name. It holds 5 reactions and 8 genes.
The model file names no subsystems; reactions are grouped by the subsystem or pathway that their identifiers have in BiGG, VMH, KEGG or MetaCyc, so a group may be only a fragment of its pathway.

reaction | equation | compartment | EC | gene rule | PMID
Citryl-L2,3-diamino-propionic acid Synthase | 2,3-diaminopropionate + ATP + Citrate + H+ => ADP + Citryl-L2,3-diamino-propionic acid + Phosphate | cytosol | - | - | -
Citryl-L2,3-diamino-propionic acid decarboxylase | Citryl-L2,3-diamino-propionic acid => Citrl-diaminoethane + CO2 | cytosol | - | - | -
L-2,3-diaminopropionyl-citryl-diaminoethane Synthase | ATP + Citrate + Citrl-diaminoethane + H2O => AMP + H+ + L-2,3-diaminopropionyl-citryl-diaminoethane + Diphosphate | cytosol | - | PALJNNCD_02663 | -
Staphyloferrin B Synthase | 2-Oxoglutarate + ATP + H2O + L-2,3-diaminopropionyl-citryl-diaminoethane => AMP + H+ + Diphosphate + Staphyloferrin B | cytosol | - | - | -
Hydrogen peroxide reductase (thioredoxin) | Hydrogen peroxide + Reduced thioredoxin => 2 H2O + Oxidized thioredoxin | cytosol | 1.11.1.15, 1.11.1.16 | PALJNNCD_00623 or PALJNNCD_00849 or PALJNNCD_01908 or PALJNNCD_03866 or PALJNNCD_04447 or (PALJNNCD_00499 and PALJNNCD_00849) or (PALJNNCD_00499 and PALJNNCD_04447) or (PALJNNCD_00726 and PALJNNCD_00849) or (PALJNNCD_00726 and PALJNNCD_04447) | -

Genes: PALJNNCD_02663, PALJNNCD_00623, PALJNNCD_00849, PALJNNCD_01908, PALJNNCD_03866, PALJNNCD_04447, PALJNNCD_00499, PALJNNCD_00726